One subsystem of his_ana (SBRG/MetPath), a genome-scale metabolic model of Escherichia coli str. K-12 substr. MG1655: 112 reactions and 82 genes.

1. Silver transport out via proton antiport
   Silver [cytosol] + H+ [extracellular space] => H+ [cytosol] + Silver [extracellular space]
   Genes: cusC and cusF and cusB and cusA

2. Aerobactin reductase
   2 Aerobactin + FADH2 => 2 Aerobactin minus Fe3 + FAD + 2 Fe2+ + 2 H+  (cytosol)

3. Aerobactin secretion (to periplasm)
   Aerobactin minus Fe3 [cytosol] + H+ [periplasm] => H+ [cytosol] + Aerobactin minus Fe3 [periplasm]

4. Iron (Fe+2) transport out via proton antiport (periplasm)
   Fe2+ [cytosol] + H+ [periplasm] => H+ [cytosol] + Fe2+ [periplasm]
   Genes: fieF

5. Iron (II) transport via ABC system (periplasm)
   ATP [cytosol] + H2O [cytosol] + Fe2+ [periplasm] => ADP [cytosol] + Fe2+ [cytosol] + H+ [cytosol] + Phosphate [cytosol]
   Genes: feoB

6. Iron (II) transport in via proton symport (periplasm)
   Fe2+ [periplasm] + H+ [periplasm] => Fe2+ [cytosol] + H+ [cytosol]
   Genes: mntH

7. Iron (+2) transport in via permease (no H+)
   Fe2+ [periplasm] => Fe2+ [cytosol]
   Genes: zupT

8. Ferroxidase, EC 1.16.3.1
   4 Fe2+ + 4 H+ + O2 => 4 Fe3+ + 2 H2O  (periplasm)
   Genes: cueO

9. Iron (III) transport via ABC system (periplasm to cytoplasm), EC 3.6.3.30
   ATP [cytosol] + H2O [cytosol] + Fe3+ [periplasm] => ADP [cytosol] + Fe3+ [cytosol] + H+ [cytosol] + Phosphate [cytosol]

10. Aerobactin reductase
   2 Aerobactin + Reduced FMN => 2 Aerobactin minus Fe3 + 2 Fe2+ + FMN + 2 H+  (cytosol)

11. Aerobactin reductase
   2 Aerobactin + Reduced riboflavin => 2 Aerobactin minus Fe3 + 2 Fe2+ + 2 H+ + Riboflavin  (cytosol)

12. Aerobactin Fe-loading reaction (spontaneous)
   Aerobactin minus Fe3 + Fe3+ => Aerobactin  (extracellular space)
   Genes: none (spontaneous)

13. Calcium (Ca+2) transport out via proton antiport (periplasm)
   Calcium [cytosol] + H+ [periplasm] => H+ [cytosol] + Calcium [periplasm]
   Genes: chaA

14. Calcium / sodium antiporter (1:1)
   Calcium [cytosol] + Sodium [periplasm] <=> Sodium [cytosol] + Calcium [periplasm]
   Genes: yrbG

15. Chloride transport out via proton antiport (2:1) (periplasm)
   H+ [cytosol] + 2 Chloride [periplasm] => 2 Chloride [cytosol] + H+ [periplasm]
   Genes: clcA or clcB

16. Coprogen(Fe(III)) reductase
   2 Coprogen + FADH2 => 2 Coprogen unloaded (no Fe(III)) + FAD + 2 Fe2+ + 2 H+  (cytosol)

17. Coprogen unloaded secretion
   Coprogen unloaded (no Fe(III)) [cytosol] + H+ [periplasm] => H+ [cytosol] + Coprogen unloaded (no Fe(III)) [periplasm]

18. Coprogen unloaded secretion (extracellular)
   Coprogen unloaded (no Fe(III)) [periplasm] + H+ [periplasm] => H+ [cytosol] + Coprogen unloaded (no Fe(III)) [extracellular space]

19. Coprogen Fe-loading reaction (spontaneaous)
   Coprogen unloaded (no Fe(III)) + Fe3+ => Coprogen  (extracellular space)
   Genes: none (spontaneous)

20. Coprogen(Fe(III)) reductase
   2 Coprogen + Reduced FMN => 2 Coprogen unloaded (no Fe(III)) + 2 Fe2+ + FMN + 2 H+  (cytosol)

21. Coprogen(Fe(III)) reductase
   2 Coprogen + Reduced riboflavin => 2 Coprogen unloaded (no Fe(III)) + 2 Fe2+ + 2 H+ + Riboflavin  (cytosol)

22. Copper (Cu +1) ABC transporter (periplasm), EC 3.6.3.54
   ATP [cytosol] + Cu+ [cytosol] + H2O [cytosol] => ADP [cytosol] + H+ [cytosol] + Phosphate [cytosol] + Cu+ [periplasm]
   Genes: copA

23. Cuprous Oxidase (Cu+1), EC 1.16.3
   4 Cu+ + 4 H+ + O2 => 4 Cu2+ + 2 H2O  (periplasm)
   Genes: cueO

24. Copper transport in via permease (no H+)
   Cu2+ [periplasm] => Cu2+ [cytosol]
   Genes: zupT

25. Copper (Cu+2) ABC transporter (periplasm), EC 3.6.3, 3.6.3.4
   ATP [cytosol] + Cu2+ [cytosol] + H2O [cytosol] => ADP [cytosol] + H+ [cytosol] + Phosphate [cytosol] + Cu2+ [periplasm]
   Genes: zntA

26. Cyanide sulfurtransferase (periplasmic), EC 2.8.1.1
   Hydrogen cyanide + Thiosulfate => H+ + Sulfite + Thiocyanate  (periplasm)
   Genes: pspE

27. FMNH2-dependent monooxygenase, EC 1.14.14.5
   Reduced FMN + Isethionic acid + O2 => FMN + Glycolaldehyde + H+ + H2O + Sulfite  (cytosol)
   Genes: ssuD

28. FMNH2-dependent monooxygenase (methanesulfonate), EC 1.14.14.34, 1.14.14.5, 1.14.14.
   Reduced FMN + Methanesulfonate + O2 => Formaldehyde + FMN + H+ + H2O + Sulfite  (cytosol)
   Genes: ssuD

29. FMNH2-dependent monooxygenase (ethanesulfonate)
   Ethanesulfonate + Reduced FMN + O2 => Acetaldehyde + FMN + H+ + H2O + Sulfite  (cytosol)
   Genes: ssuD

30. FMNH2-dependent monooxygenase (butanesulfonate), EC 1.14.14.5
   Butanesulfonate + Reduced FMN + O2 => Butanal + FMN + H+ + H2O + Sulfite  (cytosol)
   Genes: ssuD

31. FMNH2-dependent monooxygenase (sulfoacetate)
   Reduced FMN + O2 + Sulfoacetate => FMN + Glyoxylate + H+ + H2O + Sulfite  (cytosol)
   Genes: ssuD

32. Iron transport from ferric-dicitrate via ABC system (periplasm)
   ATP [cytosol] + H2O [cytosol] + Fe(III)dicitrate [periplasm] => ADP [cytosol] + 2 Citrate [cytosol] + Fe3+ [cytosol] + H+ [cytosol] + Phosphate [cytosol]
   Genes: fecB and fecC and fecD and fecE

33. Ferric 2,3-dihydroxybenzoylserine transport via ABC system (periplasm)
   ATP [cytosol] + H2O [cytosol] + Ferric 2,3-dihydroxybenzoylserine [periplasm] => ADP [cytosol] + Ferric 2,3-dihydroxybenzoylserine [cytosol] + H+ [cytosol] + Phosphate [cytosol]
   Genes: fepB and fepC and fepD and fepG

34. Release of Fe(III) from ferric 2,3-dihydroxybenzoylserine
   Ferric 2,3-dihydroxybenzoylserine => 2,3-dihydroxybenzoylserine + Fe3+  (cytosol)

35. Ferric-dicitrate transport via ABC system (periplasm)
   ATP [cytosol] + H2O [cytosol] + Fe(III)hydroxamate [periplasm] => ADP [cytosol] + Fe(III)hydroxamate [cytosol] + H+ [cytosol] + Phosphate [cytosol]
   Genes: fhuB and fhuC and fhuD

36. Fe(III)hydroxamate reductase
   FADH2 + 2 Fe(III)hydroxamate => FAD + 2 Fe2+ + 2 Fe(III)hydoxamate, unloaded + 2 H+  (cytosol)

37. Fe(III)hydroxamate unloaded secretion
   Fe(III)hydoxamate, unloaded [cytosol] + H+ [periplasm] => H+ [cytosol] + Fe(III)hydoxamate, unloaded [periplasm]

38. Fe(III)hydroxamate unloaded secretion (extracellular)
   Fe(III)hydoxamate, unloaded [periplasm] + H+ [periplasm] => H+ [cytosol] + Fe(III)hydoxamate, unloaded [extracellular space]

39. Fe(III) hydroxamate Fe-loading reaction (spontaneaous)
   Fe3+ + Fe(III)hydoxamate, unloaded => Fe(III)hydroxamate  (extracellular space)
   Genes: none (spontaneous)

40. Fe(III)hydroxamate reductase
   2 Fe(III)hydroxamate + Reduced FMN => 2 Fe2+ + 2 Fe(III)hydoxamate, unloaded + FMN + 2 H+  (cytosol)

41. Fe(III)hydroxamate reductase
   2 Fe(III)hydroxamate + Reduced riboflavin => 2 Fe2+ + 2 Fe(III)hydoxamate, unloaded + 2 H+ + Riboflavin  (cytosol)

42. Ferrichrome transport via ABC system (periplasm), EC 3.6.3.34
   ATP [cytosol] + H2O [cytosol] + Ferrichrome [periplasm] => ADP [cytosol] + Ferrichrome [cytosol] + H+ [cytosol] + Phosphate [cytosol]
   Genes: fhuB and fhuC and fhuD

43. Ferrichrome reductase
   FADH2 + 2 Ferrichrome => FAD + 2 Fe2+ + 2 Ferrichrome minus Fe(III) + 2 H+  (cytosol)

44. Ferrichrome (minus Fe) secretion (to periplasm)
   Ferrichrome minus Fe(III) [cytosol] + H+ [periplasm] => H+ [cytosol] + Ferrichrome minus Fe(III) [periplasm]

45. Ferrichrome (minus Fe) secretion (to extracellular)
   Ferrichrome minus Fe(III) [periplasm] + H+ [periplasm] => H+ [cytosol] + Ferrichrome minus Fe(III) [extracellular space]

46. Ferrichrome Fe(III)-loading reaction (spontaneous)
   Fe3+ + Ferrichrome minus Fe(III) => Ferrichrome  (extracellular space)
   Genes: none (spontaneous)

47. Ferrichrome reductase
   2 Ferrichrome + Reduced FMN => 2 Fe2+ + 2 Ferrichrome minus Fe(III) + FMN + 2 H+  (cytosol)

48. Ferrichrome reductase
   2 Ferrichrome + Reduced riboflavin => 2 Fe2+ + 2 Ferrichrome minus Fe(III) + 2 H+ + Riboflavin  (cytosol)

49. Fe-enterobactin transport via ABC system (periplasm), EC 3.6.3.34
   ATP [cytosol] + H2O [cytosol] + Fe-enterobactin [periplasm] => ADP [cytosol] + Fe-enterobactin [cytosol] + H+ [cytosol] + Phosphate [cytosol]
   Genes: fepB and fepC and fepD and fepG

50. Enterochelin Esterase (Fe containing)
   Fe-enterobactin + 3 H2O => 3 2,3-dihydroxybenzoylserine + Fe3+ + 3 H+  (cytosol)
   Genes: fes

51. Fe-enterobactin reduction (Fe(III)-unloading)
   FADH2 + 2 Fe-enterobactin => 2 Enterochelin + FAD + 2 Fe2+ + 2 H+  (cytosol)

52. Enterochelin Esterase, EC 3.1.1
   Enterochelin + 3 H2O => 3 2,3-dihydroxybenzoylserine + 3 H+  (cytosol)
   Genes: fes

53. Fe-enterobactin reduction (Fe(III)-unloading)
   2 Fe-enterobactin + Reduced FMN => 2 Enterochelin + 2 Fe2+ + FMN + 2 H+  (cytosol)

54. Fe-enterobactin reduction (Fe(III)-unloading)
   2 Fe-enterobactin + Reduced riboflavin => 2 Enterochelin + 2 Fe2+ + 2 H+ + Riboflavin  (cytosol)

55. Enterochelin transport (secretion periplasm)
   Enterochelin [periplasm] + H+ [periplasm] => H+ [cytosol] + Enterochelin [extracellular space]
   Genes: tolC

56. Enterobactin Fe(III) binding (spontaneous)
   Enterochelin + Fe3+ => Fe-enterobactin  (extracellular space)
   Genes: none (spontaneous)

57. Ferroxamine transport via ABC system (periplasm)
   ATP [cytosol] + H2O [cytosol] + Ferroxamine [periplasm] => ADP [cytosol] + Ferroxamine [cytosol] + H+ [cytosol] + Phosphate [cytosol]
   Genes: fhuB and fhuC and fhuD

58. Ferroxamine reductase
   FADH2 + 2 Ferroxamine => FAD + 2 Fe2+ + 2 Ferroxamine minus Fe(3) + 2 H+  (cytosol)
   Genes: fhuF

59. Ferroxamine (minus Fe3) secretion (to periplasm)
   Ferroxamine minus Fe(3) [cytosol] + H+ [periplasm] => H+ [cytosol] + Ferroxamine minus Fe(3) [periplasm]

60. Ferroxamine (minus Fe3) secretion (to extracellular)
   Ferroxamine minus Fe(3) [periplasm] + H+ [periplasm] => H+ [cytosol] + Ferroxamine minus Fe(3) [extracellular space]

61. Ferroxamine Fe3-loading reaction (spontaneous)
   Fe3+ + Ferroxamine minus Fe(3) => Ferroxamine  (extracellular space)
   Genes: none (spontaneous)

62. Ferroxamine reductase
   2 Ferroxamine + Reduced FMN => 2 Fe2+ + 2 Ferroxamine minus Fe(3) + FMN + 2 H+  (cytosol)
   Genes: fhuF

63. Ferroxamine reductase
   2 Ferroxamine + Reduced riboflavin => 2 Fe2+ + 2 Ferroxamine minus Fe(3) + 2 H+ + Riboflavin  (cytosol)
   Genes: fhuF

64. Hydrogen sulfide oxidation
   Hydrogen sulfide + 2 O2 => 2 H+ + Sulfate  (cytosol)

65. Mercury (Hg+2) ABC transporter (periplasm)
   ATP [cytosol] + H2O [cytosol] + Hg2+ [cytosol] => ADP [cytosol] + H+ [cytosol] + Phosphate [cytosol] + Hg2+ [periplasm]
   Genes: zntA

66. Mercury (Hg+2) transport out via proton antiport (periplasm)
   Hg2+ [cytosol] + H+ [periplasm] => H+ [cytosol] + Hg2+ [periplasm]
   Genes: fieF

67. Magnesium (Mg+2) transport in/out via proton antiport (periplasm)
   2 H+ [cytosol] + Magnesium [periplasm] <=> Magnesium [cytosol] + 2 H+ [periplasm]

68. Magnesium (+2) transport in via diffusion
   Magnesium [periplasm] => Magnesium [cytosol]
   Genes: corA

69. Magnesium (Mg+2) ABC transporter (ubtake, periplasm), EC 3.6.3.2
   ATP [cytosol] + H2O [cytosol] + Magnesium [periplasm] => ADP [cytosol] + H+ [cytosol] + Magnesium [cytosol] + Phosphate [cytosol]
   Genes: mgtA

70. Molybdate transport via ABC system (periplasm), EC 3.6.3.29
   ATP [cytosol] + H2O [cytosol] + Molybdate [periplasm] => ADP [cytosol] + H+ [cytosol] + Molybdate [cytosol] + Phosphate [cytosol]
   Genes: (modA and modB and modC) or (cysA and cysU and cysW and sbp) or (cysA and cysP and cysU and cysW)

71. Nitrious oxide transport (diffusion)
   Nitrous oxide [periplasm] <=> Nitrous oxide [cytosol]
   Genes: none (spontaneous)

72. Sodium proton antiporter (H:NA is 1.5) (periplasm)
   2 Sodium [cytosol] + 3 H+ [periplasm] => 3 H+ [cytosol] + 2 Sodium [periplasm]
   Genes: nhaB

73. Sodium proton antiporter (H:NA is 2) (periplasm)
   Sodium [cytosol] + 2 H+ [periplasm] => 2 H+ [cytosol] + Sodium [periplasm]
   Genes: nhaA

74. Sodium transport out via proton antiport (cytoplasm to periplasm)
   Sodium [cytosol] + H+ [periplasm] => H+ [cytosol] + Sodium [periplasm]
   Genes: mdfA or chaA

75. Ammonia reversible transport (periplasm)
   Ammonium [periplasm] <=> Ammonium [cytosol]
   Genes: amtB (can also be spontaneous)

76. NO transport (diffusion)
   Nitric oxide [periplasm] <=> Nitric oxide [cytosol]
   Genes: none (spontaneous)

77. O2 transport via diffusion (periplasm)
   O2 [periplasm] <=> O2 [cytosol]
   Genes: none (spontaneous)

78. Phosphate reversible transport via symport (periplasm)
   H+ [periplasm] + Phosphate [periplasm] <=> H+ [cytosol] + Phosphate [cytosol]
   Genes: pitB or pitA

79. Phosphate transport via ABC system (uptake, periplasm), EC 3.6.3.27
   ATP [cytosol] + H2O [cytosol] + Phosphate [periplasm] => ADP [cytosol] + H+ [cytosol] + 2 Phosphate [cytosol]
   Genes: pstA and pstB and pstC and pstS

80. Selenate transport via proton symport (periplasm)
   2 H+ [periplasm] + Selenate [periplasm] => 2 H+ [cytosol] + Selenate [cytosol]
   Genes: cysA and cysP and cysU and cysW

81. Selenate reductase
   Menaquinol 8 + Selenate => H2O + Menaquinone 8 + Selenite  (cytosol)
   Genes: ynfE and ynfF and ynfG and ynfH

82. Selenate glutathione reductase
   4 Reduced glutathione + 2 H+ + Selenite => Selenodiglutathione + Oxidized glutathione + 3 H2O  (cytosol)

83. Selenate glutathione reductase II
   Selenodiglutathione + H+ + NADPH => Glutathiolselenolate + Reduced glutathione + NADP+  (cytosol)

84. Selenate glutathione reductase III
   Glutathiolselenolate + NADPH => Reduced glutathione + NADP+ + Selenide  (cytosol)

85. Arsenate reductase, EC 1.20.4.1
   Arsenate + 2 Reduced glutathione => Arsenite + Oxidized glutathione + H2O  (cytosol)
   Genes: arsC and grxB

86. Selenite transport via proton symport (periplasm)
   H+ [periplasm] + Selenite [periplasm] => H+ [cytosol] + Selenite [cytosol]
   Genes: cysA and cysP and cysU and cysW

87. SO2 transport via diffusion (periplasm)
   Sulfur dioxide [periplasm] <=> Sulfur dioxide [cytosol]
   Genes: none (spontaneous)

88. Sulfate transport in via proton symport (periplasm to cytoplasm)
   H+ [periplasm] + Sulfate [periplasm] => H+ [cytosol] + Sulfate [cytosol]
   Genes: dauA

89. Sulfate transport via ABC system (periplasm), EC 3.6.3.25
   ATP [cytosol] + H2O [cytosol] + Sulfate [periplasm] => ADP [cytosol] + H+ [cytosol] + Phosphate [cytosol] + Sulfate [cytosol]
   Genes: (cysA and cysP and cysU and cysW) or (modA and modB and modC) or (cysA and cysU and cysW and sbp)

90. Thiosulfate transport via ABC system (periplasm), EC 3.6.3.25
   ATP [cytosol] + H2O [cytosol] + Thiosulfate [periplasm] => ADP [cytosol] + H+ [cytosol] + Phosphate [cytosol] + Thiosulfate [cytosol]
   Genes: (cysA and cysP and cysU and cysW) or (cysA and cysU and cysW and sbp)

91. Tungstate transport via ABC system (periplasm), EC 3.6.3.55
   ATP [cytosol] + H2O [cytosol] + Tungstate [periplasm] => ADP [cytosol] + H+ [cytosol] + Phosphate [cytosol] + Tungstate [cytosol]
   Genes: modA and modB and modC

92. Cadmium (Cd+2) ABC transporter (periplasm), EC 3.6.3.3, 3.6.3.46
   ATP [cytosol] + Cadmium [cytosol] + H2O [cytosol] => ADP [cytosol] + H+ [cytosol] + Phosphate [cytosol] + Cadmium [periplasm]
   Genes: zntA

93. Cadmium (+2) transport in via permease (no H+)
   Cadmium [periplasm] => Cadmium [cytosol]
   Genes: zupT

94. Cadmium (Cd+2) transport out via proton antiport (periplasm)
   Cadmium [cytosol] + H+ [periplasm] => H+ [cytosol] + Cadmium [periplasm]
   Genes: fieF or zitB

95. Cobalt (Co+2) ABC transporter (periplasm)
   ATP [cytosol] + Co2+ [cytosol] + H2O [cytosol] => ADP [cytosol] + H+ [cytosol] + Phosphate [cytosol] + Co2+ [periplasm]
   Genes: zntA

96. Cobalt transport in via permease (no H+)
   Co2+ [periplasm] => Co2+ [cytosol]
   Genes: zupT or corA

97. Cobalt (Co+2) transport out via proton antiport (periplasm)
   Co2+ [cytosol] + H+ [periplasm] => H+ [cytosol] + Co2+ [periplasm]
   Genes: zitB or fieF

98. Potassium ABC transporter (periplasm), EC 3.6.3.10, 3.6.3.12
   ATP [cytosol] + H2O [cytosol] + Potassium [periplasm] => ADP [cytosol] + H+ [cytosol] + Potassium [cytosol] + Phosphate [cytosol]
   Genes: (kdpA and kdpB and kdpC) or (kdpA and kdpB and kdpC and kdpF)

99. Potassium transport out via proton antiport (periplasm)
   Potassium [cytosol] + H+ [periplasm] => H+ [cytosol] + Potassium [periplasm]
   Genes: chaA or mdfA or kefB or kefC

100. Potassium transport in via proton symport (periplasm)
   H+ [periplasm] + Potassium [periplasm] => H+ [cytosol] + Potassium [cytosol]
   Genes: (sapD and trkA and trkH) or kch or (sapD and trkA and trkG) or kup

101. Manganese (Mn+2) transport out via proton antiport (periplasm)
   Mn2+ [cytosol] + H+ [periplasm] => H+ [cytosol] + Mn2+ [periplasm]
   Genes: fieF or zitB

102. Manganese transport in via permease (no H+)
   Mn2+ [periplasm] => Mn2+ [cytosol]
   Genes: zupT

103. Nickle (Ni+2) ABC transporter (periplasm), EC 3.6.3.24
   ATP [cytosol] + H2O [cytosol] + Nickel [cytosol] => ADP [cytosol] + H+ [cytosol] + Phosphate [cytosol] + Nickel [periplasm]
   Genes: zntA

104. Nickel (+2) transport in via permease (no H+)
   Nickel [periplasm] => Nickel [cytosol]
   Genes: corA

105. Nickle (Ni+2) transport out via proton antiport (periplasm)
   Nickel [cytosol] + H+ [periplasm] => H+ [cytosol] + Nickel [periplasm]
   Genes: fieF or zitB

106. Nickel transport via ABC system (uptake, periplasm), EC 3.6.3.24
   ATP [cytosol] + H2O [cytosol] + Nickel [periplasm] => ADP [cytosol] + H+ [cytosol] + Nickel [cytosol] + Phosphate [cytosol]
   Genes: (nikA and nikB and nikC and nikD and nikE) or mgtA

107. Nitrite transport in via proton symport, reversible (periplasm)
   H+ [periplasm] + Nitrite [periplasm] <=> H+ [cytosol] + Nitrite [cytosol]
   Genes: nirC or narK

108. Nitrate transport in via nitrite antiport (periplasm)
   Nitrite [cytosol] + Nitrate [periplasm] => Nitrate [cytosol] + Nitrite [periplasm]
   Genes: narK or narU

109. Zinc (Zn+2) ABC transporter, efflux (periplasm), EC 3.6.3.5
   ATP [cytosol] + H2O [cytosol] + Zinc [cytosol] => ADP [cytosol] + H+ [cytosol] + Phosphate [cytosol] + Zinc [periplasm]
   Genes: zntA

110. Zinc transport in via permease (no H+)
   Zinc [periplasm] => Zinc [cytosol]
   Genes: zupT

111. Zinc (Zn+2) transport out via proton antiport (periplasm)
   Zinc [cytosol] + H+ [periplasm] => H+ [cytosol] + Zinc [periplasm]
   Genes: fieF or zitB

112. Zinc (Zn+2) transport via ABC system (periplasm), EC 3.6.3.5
   ATP [cytosol] + H2O [cytosol] + Zinc [periplasm] => ADP [cytosol] + H+ [cytosol] + Phosphate [cytosol] + Zinc [cytosol]
   Genes: znuA and znuB and znuC

Subsystem: Inorganic Ion Transport and Metabolism